Path2Models BMID000000142030: Biosynthesis of ansamycins
Organism: Prochlorococcus marinus (strain MIT 9515)
1 reaction and 1 gene.
The model assigns no subsystems; reactions are grouped by the KEGG pathway of their KEGG reaction, so a group may be only a fragment of its pathway. Arrows are two-way because the pipeline did not curate directions.

1. sedoheptulose-7-phosphate:D-glyceraldehyde-3-phosphate glycolaldehydetransferase, EC 2.2.1.-, 2.2.1.1
   sedoheptulose 7-phosphate(2-) + 1-deoxy-1-imino-D-erythrose 4-phosphate <-> 3-amino-3-deoxy-D-fructose 6-phosphate + D-ribose 5-phosphate  (intracellular)
   Genes: tkt
   KEGG R06590